One subsystem of Path2Models BMID000000142532, a genome-scale metabolic model of Desulfobacula toluolica (strain DSM 7467 / Tol2): 6 reactions and 4 genes.
The model assigns no subsystems; reactions are grouped by the KEGG pathway of their KEGG reaction, so a group may be only a fragment of its pathway. Arrows are two-way because the pipeline did not curate directions.

- H(+) + 5'-S-methyl-5'-thioadenosine + spermine(4+) <-> spermidine(3+) + S-adenosylmethioninaminium in the intracellular. S-adenosylmethioninamine:spermidine 3-aminopropyltransferase (EC 2.5.1.16, 2.5.1.22), encoded by TOL2_C03120 or TOL2_C19150.
- H(+) + spermidine(3+) + 5'-S-methyl-5'-thioadenosine <-> putrescine + S-adenosylmethioninaminium in the intracellular. S-adenosylmethioninamine:putrescine 3-aminopropyltransferase (EC 2.5.1.16), encoded by TOL2_C03120 or TOL2_C19150.
- H(+) + 5'-S-methyl-5'-thioadenosine + aminopropylcadaverine <-> S-adenosylmethioninaminium + cadaverine in the intracellular. S-adenosylmethioninamine:cadaverine 3-aminopropyltransferase (EC 2.5.1.16), encoded by TOL2_C03120 or TOL2_C19150.
- H2O + R-S-Cysteinylglycine <-> S-alkyl-L-cysteine + glycine in the intracellular. R04951 (EC 3.4.11.1, 3.4.11.2, 3.4.11.23, 3.4.13.-), encoded by TOL2_C23380.
- H2O + L-cysteinylglycine <-> glycine + L-cysteine zwitterion in the intracellular. L-cysteinylglycine dipeptidase (EC 3.4.11.1, 3.4.11.2, 3.4.11.23, 3.4.13.-, 3.4.13.18, 3.4.13.3), encoded by TOL2_C23380.
- CO(2) + 2-oxoglutarate + NADPH <-> NADP(+) + isocitrate(3-) in the intracellular. Isocitrate:NADP+ oxidoreductase (decarboxylating) (EC 1.1.1.42), encoded by TOL2_C02380.

Subsystem: Glutathione metabolism